One subsystem of iPfu, Genome-scale metabolic model of Pyrococcus furiosus Strain DSM 3638 (zhanglab/GEM-iPfu), a genome-scale metabolic model of an organism or community that the file does not name: 5 reactions and 5 genes.

- H2O + L-Glycine (Gly-L) + 5,10-Methylenetetrahydrofolate (MLTHF) <-> L-Serine (Ser-L) + 5,6,7,8-Tetrahydrofolate (THF) in the cytosol. Glycine-serine hydroxymethyltransferase (GlyA) (EC 2.1.2.1), encoded by PF1778. PMID 27857065.
- ATP + L-Serine (Ser-L) + tRNA(Ser) <-> Diphosphate + AMP + L-Seryl-tRNA(Ser) in the cytosol. L-Serine:tRNA(Ser) ligase (AMP-forming) (EC 6.1.1.11), encoded by PF1204.
- Phosphate + L-Serine (Ser-L) -> H2O + O-Phospho-L-serine (Pser) in the cytosol. Serine kinase (SerK) (EC 2.7.1.226), encoded by PF0380. PMID 27857065.
- NAD + 3-Phospho-D-glycerate (3PG) -> NADH + Proton (H+) + 3-Phosphohydroxypyruvate (3PHP) in the cytosol. Phosphoglycerate dehydrogenase (SerA) (EC 1.1.1.95, 1.1.1.399), encoded by PF1394. PMID 27857065. "Forms a loop that can incorporate extra carbon into glycolysis linked to R01221 and R00024, constrained to the biosynthetic direction"
- ATP + L-Glycine (Gly-L) + tRNA(Gly) <-> Diphosphate + AMP + Glycyl-tRNA(Gly) in the cytosol. glycine:tRNA(Gly) ligase (AMP-forming) (EC 6.1.1.14), encoded by PF1627.

Subsystem: "Glycine and Serine Metabolism"